Path2Models BMID000000140409: Glycosphingolipid biosynthesis - ganglio series
Organism: Shewanella oneidensis (strain MR-1)
2 reactions and 1 gene.
The model assigns no subsystems; reactions are grouped by the KEGG pathway of their KEGG reaction, so a group may be only a fragment of its pathway. Arrows are two-way because the pipeline did not curate directions.

1. (N-Acetylneuraminyl)-galactosylglucosylceramide N-acetylgalactosaminyltransferase, EC 2.4.1.165, 2.4.1.92
   H(+) + UDP + beta-D-GalNAc-(1->4)-[alpha-Neu5Ac-(2->3)]-beta-D-Gal-(1->4)-beta-D-Glc-(1<->1')-Cer <-> UDP-N-acetyl-alpha-D-galactosamine + alpha-N-acetylneuraminyl-(2->3)-alpha-D-galactosyl-(1->4)-beta-D-glucosyl-(1<->1)-ceramide  (intracellular)
   Genes: SO_3509
   KEGG R04584, R04615

2. N-Acetyl-D-galactosaminyl-(N-acetylneuraminyl)-D-galactosyl-D- glucosylceramide N-acetylhexosaminohydrolase, EC 3.2.1.52
   H2O + beta-D-GalNAc-(1->4)-[alpha-Neu5Ac-(2->3)]-beta-D-Gal-(1->4)-beta-D-Glc-(1<->1')-Cer <-> N-acetyl-D-galactosamine + alpha-N-acetylneuraminyl-(2->3)-alpha-D-galactosyl-(1->4)-beta-D-glucosyl-(1<->1)-ceramide  (intracellular)
   Genes: SO_3509
   KEGG R04586, R06004